Taurine and hypotaurine metabolism - Bacillus mycoides KBAB4
KEGG pathway bwe00430
Organism: Bacillus mycoides KBAB4 (Prokaryotes > Bacteria > Bacilli > Bacillus)
The steps and any description are KEGG's general ones. This genome's genes are matched to them by orthology.
Class: Metabolism > Metabolism of other amino acids

Phosphate acetyltransferase-acetate kinase pathway, acetyl-CoA => acetate (module M00579, complete in this genome)
1. Acetyl-CoA <=> Acetyl phosphate. Acetyl-CoA + Orthophosphate <=> CoA + Acetyl phosphate (R00230, EC 2.3.1.8). Catalysed by phosphate acetyltransferase: BcerKBAB4_5180.
2. Acetyl phosphate <=> Acetate. ATP + Acetate <=> ADP + Acetyl phosphate (R00315, EC 2.7.2.1). Catalysed by acetate kinase: BcerKBAB4_4468.

Further reactions
  L-Glutamate => 2-Oxoglutarate. L-Glutamate + NAD+ + H2O <=> 2-Oxoglutarate + Ammonia + NADH + H+ (R00243, EC 1.4.1.2). Catalysed by glutamate dehydrogenase: BcerKBAB4_1413, BcerKBAB4_1272.
  Taurine + Pyruvate <=> Sulfoacetaldehyde + L-Alanine (R05652, EC 2.6.1.77). Catalysed by taurine-pyruvate aminotransferase: BcerKBAB4_1524, BcerKBAB4_3172.
  L-Alanine <=> Pyruvate. L-Alanine + NAD+ + H2O <=> Pyruvate + Ammonia + NADH + H+ (R00396, EC 1.4.1.1). Catalysed by alanine dehydrogenase: BcerKBAB4_0506, BcerKBAB4_4453, BcerKBAB4_5593.

Modules complete in this genome
  Phosphate acetyltransferase-acetate kinase pathway, acetyl-CoA => acetate (M00579)
